Anaplerotic Reactions in Achromobacter xylosoxidans
Subsystem of Achromobacter xylosoxidans GCA_027529805.1 (cristalzucsd/Achromobacter_xylosoxidans), a genome-scale metabolic model of Achromobacter xylosoxidans. It holds 8 reactions and 12 genes.
The model file names no subsystems; reactions are grouped by the subsystem or pathway that their identifiers have in BiGG, VMH, KEGG or MetaCyc, so a group may be only a fragment of its pathway.

reaction | equation | compartment | EC | gene rule | PMID
PPA2: Inorganic triphosphatase | Inorganic triphosphate + H2O → H+ + Phosphate + Diphosphate | cytoplasm | 3.6.1.25 | G_MCZ8442219__46__1 [MCZ8442219.1] or G_MCZ8439352__46__1 [MCZ8439352.1] | -
PPA: Inorganic diphosphatase | Diphosphate + H2O → H+ + 2 Phosphate | cytoplasm | 3.6.1.1 | G_MCZ8440816__46__1 [MCZ8440816.1] | -
ICL: Isocitrate lyase | Isocitrate → Glyoxylate + Succinate | cytoplasm | 4.1.3.1 | G_MCZ8441087__46__1 [MCZ8441087.1] | -
MALS: Malate synthase | Acetyl-CoA + Glyoxylate + H2O → H+ + L-Malate + CoA | cytoplasm | 2.3.3.9 | G_MCZ8441299__46__1 [MCZ8441299.1] | -
ME1: Malic enzyme (NAD) | NAD+ + L-Malate → Pyruvate + NADH + CO2 | cytoplasm | 1.1.1.38, 1.1.1.39 | G_MCZ8439861__46__1 [MCZ8439861.1] or G_MCZ8441685__46__1 [MCZ8441685.1] | -
ME2: Malic enzyme (NADP) | L-Malate + NADP+ → NADPH + Pyruvate + CO2 | cytoplasm | 1.1.1.40 | G_MCZ8439851__46__1 [MCZ8439851.1] or G_MCZ8439154__46__1 [MCZ8439154.1] or G_MCZ8439299__46__1 [MCZ8439299.1] | -
PPCK: Phosphoenolpyruvate carboxykinase | ATP + Oxaloacetate → Phosphoenolpyruvate + ADP + CO2 | cytoplasm | 4.1.1.49 | G_MCZ8438887__46__1 [MCZ8438887.1] | -
PPC: Phosphoenolpyruvate carboxylase | Phosphoenolpyruvate + H2O + CO2 → H+ + Phosphate + Oxaloacetate | cytoplasm | 4.1.1.31 | G_MCZ8442250__46__1 [MCZ8442250.1] | -